Pathway: Glycolysis / Gluconeogenesis - Brucella suis bv. 2 PT09172
KEGG pathway bsuv00010
Organism: Brucella suis bv. 2 PT09172 (Prokaryotes > Bacteria > Alphaproteobacteria > Brucella)
Derived from the reference map by orthology, which does not show that the pathway is active here.
Class: Metabolism > Carbohydrate metabolism

Glycolysis is the process of converting glucose into pyruvate and generating small amounts of ATP (energy) and NADH (reducing power). It is a central pathway that produces important precursor metabolites: six-carbon compounds of glucose-6P and fructose-6P and three-carbon compounds of glycerone-P, glyceraldehyde-3P, glycerate-3P, phosphoenolpyruvate, and pyruvate. Acetyl-CoA, another important precursor metabolite, is produced by oxidative decarboxylation of pyruvate. When the enzyme genes of this pathway are examined in completely sequenced genomes, the reaction steps of three-carbon compounds from glycerone-P to pyruvate form a conserved core module, which is found in almost all organisms and which sometimes contains operon structures in bacterial genomes. Gluconeogenesis is a synthesis pathway of glucose from noncarbohydrate precursors. It is essentially a reversal of glycolysis with minor variations of alternative paths.

Gluconeogenesis, oxaloacetate => fructose-6P (module M00003, complete in this genome)
1) Oxaloacetate => Phosphoenolpyruvate. ATP + Oxaloacetate <=> ADP + Phosphoenolpyruvate + CO2 (R00341, EC 4.1.1.49). Catalysed by phosphoenolpyruvate carboxykinase (ATP): BSPT2_I1890.
2) Phosphoenolpyruvate <=> 2-Phospho-D-glycerate. 2-Phospho-D-glycerate <=> Phosphoenolpyruvate + H2O (R00658, EC 4.2.1.11). Catalysed by enolase 1/2/3: BSPT2_I0566.
3) 2-Phospho-D-glycerate <=> 3-Phospho-D-glycerate (R01518, EC 5.4.2.11). Catalysed by 2,3-bisphosphoglycerate-dependent phosphoglycerate mutase: BSPT2_II1005.
4) 3-Phospho-D-glycerate <=> 3-Phospho-D-glyceroyl phosphate. ATP + 3-Phospho-D-glycerate <=> ADP + 3-Phospho-D-glyceroyl phosphate (R01512, EC 2.7.2.3). Catalysed by phosphoglycerate kinase: BSPT2_II1166.
5) 3-Phospho-D-glyceroyl phosphate <=> D-Glyceraldehyde 3-phosphate. D-Glyceraldehyde 3-phosphate + Orthophosphate + NAD+ <=> 3-Phospho-D-glyceroyl phosphate + NADH + H+ (R01061, EC 1.2.1.12). Catalysed by glyceraldehyde 3-phosphate dehydrogenase (phosphorylating): gap (BSPT2_II1165).
6) D-Glyceraldehyde 3-phosphate <=> Glycerone phosphate (R01015, EC 5.3.1.1). Catalysed by triosephosphate isomerase (TIM): tpiA (BSPT2_I0561).
7) Glycerone phosphate + D-Glyceraldehyde 3-phosphate <=> D-Fructose 1,6-bisphosphate. D-Fructose 1,6-bisphosphate <=> Glycerone phosphate + D-Glyceraldehyde 3-phosphate (R01068, EC 4.1.2.13). Catalysed by fructose-bisphosphate aldolase, class II: fba (BSPT2_II0814).
8) D-Fructose 1,6-bisphosphate => D-Fructose 6-phosphate. D-Fructose 1,6-bisphosphate + H2O <=> D-Fructose 6-phosphate + Orthophosphate (R00762, EC 3.1.3.11). Catalysed by fructose-1,6-bisphosphatase I: BSPT2_II0815; fructose-1,6-bisphosphatase II / sedoheptulose-1,7-bisphosphatase: glpX (BSPT2_I0424).

Pyruvate oxidation, pyruvate => acetyl-CoA (module M00307, complete in this genome)
1) Pyruvate + Thiamin diphosphate => 2-(alpha-Hydroxyethyl)thiamine diphosphate. Pyruvate + Thiamin diphosphate <=> 2-(alpha-Hydroxyethyl)thiamine diphosphate + CO2 (R00014, EC 1.2.4.1). Catalysed by pyruvate dehydrogenase E1 component subunit alpha: BSPT2_I0569; pyruvate dehydrogenase E1 component subunit beta: BSPT2_I0570.
2) 2-(alpha-Hydroxyethyl)thiamine diphosphate + Enzyme N6-(lipoyl)lysine <=> [Dihydrolipoyllysine-residue acetyltransferase] S-acetyldihydrolipoyllysine + Thiamin diphosphate (R03270, EC 1.2.4.1). Catalysed by pyruvate dehydrogenase E1 component subunit alpha: BSPT2_I0569; pyruvate dehydrogenase E1 component subunit beta: BSPT2_I0570.
3) [Dihydrolipoyllysine-residue acetyltransferase] S-acetyldihydrolipoyllysine <=> Acetyl-CoA + Enzyme N6-(dihydrolipoyl)lysine. Acetyl-CoA + Enzyme N6-(dihydrolipoyl)lysine <=> CoA + [Dihydrolipoyllysine-residue acetyltransferase] S-acetyldihydrolipoyllysine (R02569, EC 2.3.1.12). Catalysed by pyruvate dehydrogenase E2 component (dihydrolipoyllysine-residue acetyltransferase): aceF (BSPT2_I0571), BSPT2_II0002.
* Alternative to steps 1-3: Pyruvate => Acetyl-CoA. Pyruvate + CoA + NAD+ <=> Acetyl-CoA + CO2 + NADH + H+ (R00209, EC 1.2.1.104). Catalysed by pyruvate dehydrogenase E1 component subunit alpha: BSPT2_I0569; pyruvate dehydrogenase E1 component subunit beta: BSPT2_I0570; dihydrolipoyl dehydrogenase: BSPT2_I0572, lpdA (BSPT2_I1720), BSPT2_II0482; pyruvate dehydrogenase E2 component (dihydrolipoyllysine-residue acetyltransferase): aceF, BSPT2_II0002.
4) Enzyme N6-(dihydrolipoyl)lysine <=> Enzyme N6-(lipoyl)lysine. Enzyme N6-(dihydrolipoyl)lysine + NAD+ <=> Enzyme N6-(lipoyl)lysine + NADH + H+ (R07618, EC 1.8.1.4). Catalysed by dihydrolipoyl dehydrogenase: BSPT2_I0572, lpdA, BSPT2_II0482.

Glycolysis (Embden-Meyerhof pathway), glucose => pyruvate (module M00001, partly present)
1) alpha-D-Glucose => alpha-D-Glucose 6-phosphate. ATP + alpha-D-Glucose <=> ADP + alpha-D-Glucose 6-phosphate (R01786, EC 2.7.1.2). Catalysed by glucokinase: glk (BSPT2_II1002).
2) alpha-D-Glucose 6-phosphate <=> D-Fructose 6-phosphate (R13199, EC 5.3.1.9). Catalysed by glucose-6-phosphate isomerase: BSPT2_I0304.
3) D-Fructose 6-phosphate => D-Fructose 1,6-bisphosphate. Reaction R00756 or R05805. No gene is listed for this step.
4) D-Fructose 1,6-bisphosphate <=> Glycerone phosphate + D-Glyceraldehyde 3-phosphate. Reaction R01068 (fba), as in step 7 of module M00003.
5) Glycerone phosphate <=> D-Glyceraldehyde 3-phosphate. Reaction R01015 (tpiA), as in step 6 of module M00003.
6) D-Glyceraldehyde 3-phosphate <=> 3-Phospho-D-glyceroyl phosphate. Reaction R01061 (gap), as in step 5 of module M00003.
7) 3-Phospho-D-glyceroyl phosphate <=> 3-Phospho-D-glycerate. Reaction R01512 (BSPT2_II1166), as in step 4 of module M00003.
8) 3-Phospho-D-glycerate <=> 2-Phospho-D-glycerate. Reaction R01518 (BSPT2_II1005), as in step 3 of module M00003.
9) 2-Phospho-D-glycerate <=> Phosphoenolpyruvate. Reaction R00658 (BSPT2_I0566), as in step 2 of module M00003.
10) Phosphoenolpyruvate => Pyruvate. ATP + Pyruvate <=> ADP + Phosphoenolpyruvate (R00200, EC 2.7.1.40). Catalysed by pyruvate kinase: pyk (BSPT2_II1186).

Further reactions
* alpha-D-Glucose <=> beta-D-Glucose (R01602, EC 5.1.3.3). Catalysed by aldose 1-epimerase: BSPT2_I0849.
* beta-D-Glucose => beta-D-Glucose 6-phosphate. ATP + beta-D-Glucose <=> ADP + beta-D-Glucose 6-phosphate (R01600, EC 2.7.1.2). Catalysed by glucokinase: glk.
* alpha-D-Glucose 6-phosphate <=> beta-D-Glucose 6-phosphate (R02739, EC 5.3.1.9). Catalysed by glucose-6-phosphate isomerase: BSPT2_I0304.
* alpha-D-Glucose 6-phosphate <=> beta-D-Fructose 6-phosphate (R02740, EC 5.3.1.9). Catalysed by glucose-6-phosphate isomerase: BSPT2_I0304.
* Pyruvate <=> Phosphoenolpyruvate. ATP + Pyruvate + Orthophosphate <=> AMP + Phosphoenolpyruvate + Diphosphate (R00206, EC 2.7.9.1). Catalysed by pyruvate, orthophosphate dikinase: ppdK (BSPT2_I1202).
* Acetate => Acetyl-CoA. ATP + Acetate + CoA <=> AMP + Diphosphate + Acetyl-CoA (R00235, EC 6.2.1.1). Catalysed by acetyl-CoA synthetase: BSPT2_II0409, acsA (BSPT2_II1243).
* Acetaldehyde <=> Acetate. Acetaldehyde + NAD+ + H2O <=> Acetate + NADH + H+ (R00710, EC 1.2.1.3). Catalysed by aldehyde dehydrogenase (NAD+): BSPT2_II0614, BSPT2_II0969.
* Acetaldehyde <=> Acetate. Acetaldehyde + NADP+ + H2O <=> Acetate + NADPH + H+ (R00711, EC 1.2.1.-). Catalysed by aldehyde dehydrogenase: BSPT2_I0202.
* Ethanol <=> Acetaldehyde. Ethanol + NAD+ <=> Acetaldehyde + NADH + H+ (R00754, EC 1.1.1.1). Catalysed by alcohol dehydrogenase: BSPT2_I0855, BSPT2_II0675; S-(hydroxymethyl)glutathione dehydrogenase / alcohol dehydrogenase: BSPT2_I0129; alcohol dehydrogenase, propanol-preferring: BSPT2_I0203, BSPT2_I0639.
* D-Glucose 1-phosphate <=> alpha-D-Glucose 6-phosphate (R00959, EC 5.4.2.2). Catalysed by phosphoglucomutase: pgm (BSPT2_I0053).

Modules complete in this genome
* Glycolysis, core module involving three-carbon compounds (M00002)
* Gluconeogenesis, oxaloacetate => fructose-6P (M00003)
* Pyruvate oxidation, pyruvate => acetyl-CoA (M00307)
